One subsystem of AGORA2 Klebsiella pneumoniae 1191100241, a genome-scale metabolic model of Klebsiella pneumoniae 1191100241, version 2.01: 19 reactions and 37 genes.
Reactions are grouped by the subsystem they have in other AGORA2 strains.

reaction | equation | compartment | EC | gene rule | PMID
ATP phosphoribosyltransferase | ATP + 5-Phospho-alpha-D-ribose 1-diphosphate → Diphosphate + 1-(5-Phosphoribosyl)-ATP | cytoplasm | 2.4.2.17 | WP_002912152.1 or ISC_RS0106035 | -
phosphoribosyl-ATP pyrophosphatase | H2O + 1-(5-Phosphoribosyl)-ATP → H+ + Diphosphate + 1-(5-Phosphoribosyl)-AMP | cytoplasm | 3.6.1.31 | ISC_RS0100825 and ISC_RS0100825 | -
phosphoribosyl-AMP cyclohydrolase | H2O + 1-(5-Phosphoribosyl)-AMP → 1-(5-Phosphoribosyl)-5-[(5-phosphoribosylamino)methylideneamino]imidazole-4-carboxamide | cytoplasm | 3.5.4.19 | ISC_RS0100825 and ISC_RS0100825 | -
1-(5-phosphoribosyl)-5-[(5-phosphoribosylamino)methylideneamino)imidazole-4-carboxamide isomerase | 1-(5-Phosphoribosyl)-5-[(5-phosphoribosylamino)methylideneamino]imidazole-4-carboxamide ⇌ 5-[(5-phospho-1-deoxyribulos-1-ylamino)methylideneamino]-1-(5-phosphoribosyl)imidazole-4-carboxamide | cytoplasm | 5.3.1.16 | ISC_RS0100835 or WP_019724806.1 | -
Imidazole-glycerol-3-phosphate synthase | L-glutamine + 5-[(5-phospho-1-deoxyribulos-1-ylamino)methylideneamino]-1-(5-phosphoribosyl)imidazole-4-carboxamide → 5-Amino-1-(5-Phospho-D-ribosyl)imidazole-4-carboxamide + D-erythro-1-(Imidazol-4-yl)glycerol 3-phosphate + L-glutamate + H+ | cytoplasm | 2.4.2.- | ISC_RS0100840 and (WP_004180497.1 or ISC_RS0100830) | -
imidazoleglycerol-phosphate dehydratase | D-erythro-1-(Imidazol-4-yl)glycerol 3-phosphate → H2O + 3-(Imidazol-4-yl)-2-oxopropyl phosphate | cytoplasm | 4.2.1.19 | WP_004150913.1 or ISC_RS0102070 | -
Histidinol-phosphate aminotransferase (EC 2.6.1.9) | 2-Oxoglutarate + L-Histidinol phosphate ⇌ L-glutamate + 3-(Imidazol-4-yl)-2-oxopropyl phosphate | cytoplasm | 2.6.1.9 | - | -
histidinol-phosphatase | H2O + L-Histidinol phosphate → L-Histidinol + phosphate | cytoplasm | 3.1.3.15 | - | -
histidinol dehydrogenase | H2O + L-Histidinol + 2 NAD+ → 3 H+ + L-histidine + 2 NADH | cytoplasm | 1.1.1.23 | WP_019724961.1 or ISC_RS0106040 | -
Histidase | L-histidine → Ammonium + Urocanate | cytoplasm | 4.3.1.3 | ISC_RS0100970 or WP_002895420.1 | -
Urocanase | H2O + Urocanate → 4-Imidazolone-5-propanoate | cytoplasm | 4.2.1.49 | ISC_RS0100975 or WP_004151699.1 | -
Imidazolonepropionase | 4-Imidazolone-5-propanoate + H2O → N-Formimidoyl-L-glutamate + H+ | cytoplasm | 3.5.2.7 | ISC_RS0116630 or WP_019725316.1 | -
formimidoylglutamase | N-Formimidoyl-L-glutamate + H2O + H+ → Formamide + L-glutamate | cytoplasm | 3.5.3.8 | ISC_RS0128985 or ISC_RS0112485 | -
Histidine Decarboxylase | H+ + L-histidine → CO2 + Histamine | cytoplasm | 4.1.1.22, 4.1.1.28 | WP_032444366.1 or ISC_RS0121390 | -
L-histidinol:NAD+ oxidoreductase | L-Histidinol + NAD+ ⇌ H+ + L-Histidinal + NADH | cytoplasm | - | WP_019724961.1 or ISC_RS0106040 or WP_019724961.1 or ISC_RS0106040 | -
L-histidinal:NAD+ oxidoreductase | H2O + L-Histidinal + NAD+ → 2 H+ + L-histidine + NADH | cytoplasm | - | WP_019724961.1 or ISC_RS0106040 or ISC_RS0106040 or WP_019724961.1 | -
Imidazole Acetaldeyde Dehydrogenase | H2O + imidazole-4-acetaldehyde + NAD+ → 2 H+ + imidazol-4-ylacetate + NADH | cytoplasm | 1.2.1.3 | ISC_RS0104665 or ISC_RS0120360 or WP_019724995.1 or WP_019725532.1 or WP_002901243.1 or ISC_RS0118485 or WP_004143947.1 or WP_004152003.1 or WP_004151810.1 or WP_004151779.1 or WP_004151035.1 | -
iad[c] amidohydrolase | H2O + Indole-3-acetamide → indole-3-acetate + Ammonium | cytoplasm | 3.5.1.4 | ISC_RS0111880 or ISC_RS0119245 | -
N-Formyl-L-aspartate amidohydrolase | H2O + N-Formyl-L-aspartate ⇌ L-aspartate + Formate | cytoplasm | - | ISC_RS0120600 or WP_002898927.1 | -

Subsystem: Histidine metabolism